Transport, Nuclear in Leishmania major strain Friedlin
Subsystem of Published model iAC560, a genome-scale metabolic model of Leishmania major strain Friedlin. It holds 21 reactions.
The model file names no subsystems; reactions are grouped by the subsystem or pathway that their identifiers have in BiGG, VMH, KEGG or MetaCyc, so a group may be only a fragment of its pathway.

1. CDP nuclear transport
   CDP [cytosol] <=> CDP [nucleus]

2. CMP transport, diffusion, nucleus
   CMP [cytosol] <=> CMP [nucleus]

3. ctp transport
   CTP [cytosol] <=> CTP [nucleus]

4. DADP nuclear transport
   dADP [cytosol] <=> dADP [nucleus]

5. DATP nuclear transport
   dATP [cytosol] <=> dATP [nucleus]

6. DCTP nuclear transport
   dCTP [cytosol] <=> dCTP [nucleus]

7. DGTP nuclear transport
   dGTP [cytosol] <=> dGTP [nucleus]

8. dIDP nuclear transport
   dIDP [cytosol] <=> dIDP [nucleus]

9. DITP nuclear transport
   dITP [cytosol] <=> dITP [nucleus]

10. DTDP nuclear transport
   dTDP [cytosol] <=> dTDP [nucleus]

11. DTTP nuclear transport
   dTTP [cytosol] <=> dTTP [nucleus]

12. dUMP nuclear transport
   dUMP [cytosol] <=> dUMP [nucleus]

13. glutamate nuclear transport via proton symport
   L Glutamate [cytosol] + H [cytosol] <=> L Glutamate [nucleus] + H [nucleus]

14. GTP nuclear transport
   GTP [cytosol] <=> GTP [nucleus]

15. H2O transport, nucleus
   H2O [nucleus] <=> H2O [cytosol]

16. IDP nuclear transport
   IDP [cytosol] <=> IDP [nucleus]

17. ITP nuclear transport
   ITP [cytosol] <=> ITP [nucleus]

18. phosphate nuclear transport via proton symport
   H [cytosol] + Phosphate [cytosol] <=> H [nucleus] + Phosphate [nucleus]

19. TRPDOX nuclear transport
   Oxidized tryparedoxin [cytosol] <=> Oxidized tryparedoxin [nucleus]

20. TRPDRD nuclear transport
   Reduced tryparedoxin [cytosol] <=> Reduced tryparedoxin [nucleus]

21. udp transport
   UDP [cytosol] <=> UDP [nucleus]